# Valine, leucine and isoleucine degradation - Helicobacter pylori B8
KEGG pathway hpl00280
Organism: Helicobacter pylori B8 (Prokaryotes > Bacteria > Campylobacterota > Helicobacter)
Projected from a reference pathway through KEGG orthologs, so not all of it need apply to this organism.
Class: Metabolism > Amino acid metabolism

Reactions
  L-Leucine <=> 4-Methyl-2-oxopentanoate. L-Leucine + 2-Oxoglutarate <=> 4-Methyl-2-oxopentanoate + L-Glutamate (R01090, EC 2.6.1.42). Catalysed by branched-chain amino acid aminotransferase: ilvE (HPB8_63).
  Acetyl-CoA <=> Acetoacetyl-CoA. 2 Acetyl-CoA <=> CoA + Acetoacetyl-CoA (R00238, EC 2.3.1.9). Catalysed by acetyl-CoA C-acetyltransferase: atoB (HPB8_890).
  (S)-3-Hydroxyisobutyrate <=> (S)-Methylmalonate semialdehyde. (S)-3-Hydroxyisobutyrate + NAD+ <=> (S)-Methylmalonate semialdehyde + NADH + H+ (R05066, EC 1.1.1.31). Catalysed by 3-hydroxyisobutyrate dehydrogenase: HPB8_843.
  Acetoacetate <=> Acetoacetyl-CoA. Succinyl-CoA + Acetoacetate <=> Succinate + Acetoacetyl-CoA (R00410, EC 2.8.3.5). Catalysed by 3-oxoacid CoA-transferase subunit A: scoA (HPB8_891); 3-oxoacid CoA-transferase subunit B: scoB (HPB8_892).
  L-Valine <=> 3-Methyl-2-oxobutanoic acid. L-Valine + 2-Oxoglutarate <=> 3-Methyl-2-oxobutanoic acid + L-Glutamate (R01214, EC 2.6.1.42). Catalysed by branched-chain amino acid aminotransferase: ilvE.
  L-Isoleucine <=> (S)-3-Methyl-2-oxopentanoic acid. L-Isoleucine + 2-Oxoglutarate <=> (S)-3-Methyl-2-oxopentanoic acid + L-Glutamate (R02199, EC 2.6.1.42). Catalysed by branched-chain amino acid aminotransferase: ilvE.
